Selenocompound metabolism in Burkholderia pseudomallei (strain 668)
Subsystem of Path2Models BMID000000141060, a genome-scale metabolic model of Burkholderia pseudomallei (strain 668). It holds 12 reactions and 24 genes.
The model assigns no subsystems; reactions are grouped by the KEGG pathway of their KEGG reaction, so a group may be only a fragment of its pathway. Arrows are two-way because the pipeline did not curate directions.

- 2 H(+) + 3 H2O + 3 NADP(+) + hydrogen selenide ⇌ 5 H(+) + selenous acid + 3 NADPH in the intracellular. Hydrogen selenide:NADP+ oxidoreductase (EC 1.8.1.2, 1.8.1.9), encoded by BURPS668_2991.
- H(+) + selenous acid + 4 glutathione ⇌ glutathione disulfide(2-) + 3 H2O + selenodiglutathione(2-) in the intracellular. R09367, no gene assigned.
- H2O + ATP + hydrogen selenide ⇌ H(+) + selenophosphate + AMP + phosphate in the intracellular. ATP:selenide, water phosphotransferase (EC 2.7.9.3), encoded by BURPS668_A0503 or MetaCyc_GJ9C_4493_MONOMER.
- H(+) + phosphate + L-selenocysteinyl-tRNA(Sec) ⇌ selenophosphate + L-seryl-tRNA(Sec) in the intracellular. selenophosphate:L-seryl-tRNASec selenium transferase (EC 2.9.1.1), encoded by BURPS668_A2392 or MetaCyc_GJ9C_6316_MONOMER.
- H(+) + L-alanine zwitterion + an oxidized electron acceptor + hydrogen selenide ⇌ AH2 + L-selenocysteine zwitterion in the intracellular. L-selenocysteine selenide-lyase (L-alanine-forming) (EC 4.4.1.16), encoded by BURPS668_2706 or BURPS668_A1904 or MetaCyc_GJ9C_5181_MONOMER.
- 2 H(+) + selenic acid + ATP ⇌ 2 H(+) + diphosphate(3-) + adenosine 5'-phosphoselenate in the intracellular. ATP:selenate adenylyltransferase (EC 2.7.7.4), encoded by BURPS668_1009 or BURPS668_1010 or BURPS668_2510 or BURPS668_A1702 or MetaCyc_GJ9C_5649_MONOMER or MetaCyc_GJ9C_1008_MONOMER or MetaCyc_GJ9C_1009_MONOMER or MetaCyc_GJ9C_2504_MONOMER.
- diphosphate(3-) + AMP + Sem-tRNA(Met) ⇌ L-selenomethionine + ATP + tRNA(Met) in the intracellular. Selenomethionine:tRNAMet ligase (AMP-forming) (EC 6.1.1.10), encoded by BURPS668_1052.
- NH4(+) + 2-oxobutanoate + methylselenol ⇌ L-selenomethionine + H2O in the intracellular. Selenomethionine methanethiol-lyase (deaminating) (EC 4.4.1.1, 4.4.1.11), encoded by BURPS668_A1327.
- 5 H(+) + L-selenomethionine + tetrahydropteroyltri-L-glutamate(4-) ⇌ 5 H(+) + selenohomocysteine + 5-methyltetrahydropteroyltri-L-glutamate(4-) in the intracellular. 5-methyltetrahydropteroyltri-L-glutamate:L-selenohomocysteine Se-methyltransferase (EC 2.1.1.13, 2.1.1.14), encoded by BURPS668_0413 or BURPS668_0414 or BURPS668_2923 or MetaCyc_GJ9C_2916_MONOMER.
- 2 H(+) + NH4(+) + pyruvate + selenohomocysteine ⇌ 2 H(+) + L-selenocystathionine + H2O in the intracellular. Selenocystathionine L-homocysteine-lyase (deaminating) (EC 4.4.1.8), encoded by BURPS668_2158 or MetaCyc_GJ9C_2152_MONOMER.
- H2O + Se-methyl-L-selenocysteine zwitterion ⇌ NH4(+) + pyruvate + methylselenol in the intracellular. Se-methyl-L-selenocysteine methaneselenol-lyase (deaminating; pyruvate-forming) (EC 4.4.1.16), encoded by BURPS668_2706 or BURPS668_A1904.
- 2 H2O + 2 NADP(+) + methylselenol ⇌ 2 H(+) + Methylselenic acid + 2 NADPH in the intracellular. methaneselenol:NADP+ oxidoreductase (EC 1.8.1.9), encoded by BURPS668_2991.

Genes: BURPS668_2991, BURPS668_A0503, MetaCyc_GJ9C_4493_MONOMER, BURPS668_A1327, BURPS668_1052, BURPS668_2706, BURPS668_A1904, MetaCyc_GJ9C_5181_MONOMER, BURPS668_1009, BURPS668_1010, BURPS668_2510, BURPS668_A1702, MetaCyc_GJ9C_5649_MONOMER, MetaCyc_GJ9C_1008_MONOMER, MetaCyc_GJ9C_1009_MONOMER, MetaCyc_GJ9C_2504_MONOMER, BURPS668_A2392, MetaCyc_GJ9C_6316_MONOMER, BURPS668_2158, MetaCyc_GJ9C_2152_MONOMER, BURPS668_0413, BURPS668_0414, BURPS668_2923, MetaCyc_GJ9C_2916_MONOMER